One subsystem of AGORA2 Actinomyces turicensis ACS 279 V Col4, a genome-scale metabolic model of Actinomyces turicensis ACS 279 V Col4, version 2.01: 119 reactions and 71 genes.

1. 2-Demethylmenaquinone 8 uptake via ABC transporter
   2-Demethylmenaquinone 8 [extracellular space] + ATP [cytosol] + Water [cytosol] -> 2-Demethylmenaquinone 8 [cytosol] + ADP [cytosol] + proton [cytosol] + hydrogenphosphate [cytosol]

2. 4-aminobenzoic acid transport via proton symport
   4-Aminobenzoate [extracellular space] + proton [extracellular space] -> 4-Aminobenzoate [cytosol] + proton [cytosol]

3. N-Acetyl-D-glucosamine transport via PEP:Pyr PTS, EC 2.7.1.69
   N-acetyl-D-glucosamine [extracellular space] + Phosphoenolpyruvate [cytosol] -> N-acetyl-D-glucosamine 6-phosphate(2-) [cytosol] + Pyruvate [cytosol]
   Genes: (g.28017.CDS.418 or g.28017.CDS.198) and g.28017.CDS.498 and unknown genes
   MetaNetX MNXR81468

4. acetate transporter
   Acetate [extracellular space] <-> Acetate [cytosol]

5. L-alanyl-L-aspartate transport via ABC system
   L-alanyl-L-aspartate [extracellular space] + ATP [cytosol] + Water [cytosol] -> ADP [cytosol] + L-alanyl-L-aspartate [cytosol] + proton [cytosol] + hydrogenphosphate [cytosol]
   Genes: g.28017.CDS.726
   MetaNetX MNXR66728

6. L-alanyl-L-glutamine transport via ABC system
   L-alanyl-L-glutamine [extracellular space] + ATP [cytosol] + Water [cytosol] -> ADP [cytosol] + L-alanyl-L-glutamine [cytosol] + proton [cytosol] + hydrogenphosphate [cytosol]
   Genes: g.28017.CDS.726
   MetaNetX MNXR66733

7. L-alanyl-L-glutamate transport via ABC system
   L-alanyl-L-glutamate [extracellular space] + ATP [cytosol] + Water [cytosol] -> ADP [cytosol] + L-alanyl-L-glutamate [cytosol] + proton [cytosol] + hydrogenphosphate [cytosol]
   Genes: g.28017.CDS.726
   MetaNetX MNXR27782

8. L-alanylglycine transport via ABC system
   L-alanylglycine [extracellular space] + ATP [cytosol] + Water [cytosol] -> ADP [cytosol] + L-alanylglycine [cytosol] + proton [cytosol] + hydrogenphosphate [cytosol]
   Genes: g.28017.CDS.726
   MetaNetX MNXR66734

9. L-alanyl-L-histidine transport via ABC system
   L-alanyl-L-histidine [extracellular space] + ATP [cytosol] + Water [cytosol] -> ADP [cytosol] + L-alanyl-L-histidine [cytosol] + proton [cytosol] + hydrogenphosphate [cytosol]
   Genes: g.28017.CDS.726
   MetaNetX MNXR66735

10. L-alanyl-L-leucine transport via ABC system
   L-alanyl-L-leucine [extracellular space] + ATP [cytosol] + Water [cytosol] -> ADP [cytosol] + L-alanyl-L-leucine [cytosol] + proton [cytosol] + hydrogenphosphate [cytosol]
   Genes: g.28017.CDS.726
   MetaNetX MNXR66736

11. Transport of Alanine via Pat4
   L-alanine [extracellular space] <-> L-alanine [cytosol]
   Genes: 883077.3.327.peg

12. L-alanyl-L-threonine transport via ABC system
   L-alanyl-L-threonine [extracellular space] + ATP [cytosol] + Water [cytosol] -> ADP [cytosol] + L-alanyl-L-threonine [cytosol] + proton [cytosol] + hydrogenphosphate [cytosol]
   Genes: g.28017.CDS.726
   MetaNetX MNXR79909

13. Alanine-Sodium Symporter
   L-alanine [extracellular space] + Sodium [extracellular space] -> L-alanine [cytosol] + Sodium [cytosol]
   Genes: g.28017.CDS.17 or g.28017.CDS.1587
   MetaNetX MNXR95692

14. Allatoin transport in via proton symport
   Allantoin [extracellular space] + proton [extracellular space] <-> Allantoin [cytosol] + proton [cytosol]
   Genes: g.28017.CDS.628
   MetaNetX MNXR81660

15. arbutin transport via PEP:Pyr PTS
   Arbutin [extracellular space] + Phosphoenolpyruvate [cytosol] -> Arbutin 6-phosphate [cytosol] + Pyruvate [cytosol]
   Genes: (g.28017.CDS.418 or g.28017.CDS.198) and g.28017.CDS.498 and unknown genes
   MetaNetX MNXR27756

16. L-arabinose transport via ABC system, EC 3.6.3.17
   L-arabinose [extracellular space] + ATP [cytosol] + Water [cytosol] -> ADP [cytosol] + L-arabinose [cytosol] + proton [cytosol] + hydrogenphosphate [cytosol]
   Genes: (g.28017.CDS.1066 and unknown gene and g.28017.CDS.1563) or g.28017.CDS.60 or (g.28017.CDS.42 or g.28017.CDS.1102) or (g.28017.CDS.133 or g.28017.CDS.1007)
   MetaNetX MNXR774

17. L-asparagine reversible transport via proton symport
   L-asparagine [extracellular space] + proton [extracellular space] <-> L-asparagine [cytosol] + proton [cytosol]
   MetaNetX MNXR849

18. Calcium transport via proton antiport, irreversible
   calcium(2+) [extracellular space] + proton [cytosol] -> calcium(2+) [cytosol] + proton [extracellular space]
   MetaNetX MNXR1036

19. cadmium transport out via ABC system, EC 3.6.3.3, 3.6.3.46
   ATP [cytosol] + Cadmium [cytosol] + Water [cytosol] -> ADP [cytosol] + Cadmium [extracellular space] + proton [cytosol] + hydrogenphosphate [cytosol]
   Genes: g.28017.CDS.197
   MetaNetX MNXR19981

20. cadmium transport out via antiport, reversible
   Cadmium [cytosol] + proton [extracellular space] + potassium [extracellular space] <-> Cadmium [extracellular space] + proton [cytosol] + potassium [cytosol]
   Genes: g.28017.CDS.37
   MetaNetX MNXR79902

21. potassium transport via uniport reversible (facilitated diffusion)
   potassium [extracellular space] <-> potassium [cytosol]
   MetaNetX MNXR3189

22. potassium proton antiporter irreversible
   proton [extracellular space] + potassium [cytosol] -> proton [cytosol] + potassium [extracellular space]
   Genes: g.28017.CDS.183 or (g.28017.CDS.478 or g.28017.CDS.1641 or g.28017.CDS.1534)

23. Zinc transport out via antiport
   proton [extracellular space] + potassium [extracellular space] + Zinc [cytosol] <-> proton [cytosol] + potassium [cytosol] + Zinc [extracellular space]
   Genes: g.28017.CDS.37
   MetaNetX MNXR27629

24. zinc transport via ABC system, EC 3.6.3.5
   ATP [cytosol] + Water [cytosol] + Zinc [extracellular space] -> ADP [cytosol] + proton [cytosol] + hydrogenphosphate [cytosol] + Zinc [cytosol]
   Genes: g.28017.CDS.1713 and (g.28017.CDS.246 or g.28017.CDS.1182) and (g.28017.CDS.1432 or g.28017.CDS.273)
   MetaNetX MNXR5385

25. L-cysteinylglycine transport via ABC system
   ATP [cytosol] + L-cysteinylglycine [extracellular space] + Water [cytosol] -> ADP [cytosol] + L-cysteinylglycine [cytosol] + proton [cytosol] + hydrogenphosphate [cytosol]
   Genes: g.28017.CDS.726
   MetaNetX MNXR1130

26. choline transport via proton symport, reversible
   Choline [extracellular space] + proton [extracellular space] <-> Choline [cytosol] + proton [cytosol]
   Genes: g.28017.CDS.765
   MetaNetX MNXR1146

27. CO2 Transporter via Diffusion
   Carbon dioxide [extracellular space] <-> Carbon dioxide [cytosol]
   MetaNetX MNXR96810

28. cobalt transport in/out via permease (no H+)
   Co2+ [cytosol] <-> Co2+ [extracellular space]
   MetaNetX MNXR82021

29. cytosine transport in via proton symport
   cytosine [extracellular space] + proton [extracellular space] -> cytosine [cytosol] + proton [cytosol]
   Genes: g.28017.CDS.628

30. D-Alanine Transport via Proton Symport
   D-alanine [extracellular space] + proton [extracellular space] <-> D-alanine [cytosol] + proton [cytosol]
   Genes: g.28017.CDS.104 or (unknown gene and g.28017.CDS.104)
   MetaNetX MNXR97135

31. Deoxyribose transport via ABC system
   ATP [cytosol] + 2-deoxy-D-ribose [extracellular space] + Water [cytosol] -> ADP [cytosol] + 2-deoxy-D-ribose [cytosol] + proton [cytosol] + hydrogenphosphate [cytosol]
   Genes: (g.28017.CDS.98 or g.28017.CDS.646 or g.28017.CDS.813 or g.28017.CDS.1410 or g.28017.CDS.1552) and unknown gene and g.28017.CDS.1236 and (g.28017.CDS.527 or g.28017.CDS.1349 or g.28017.CDS.672 or g.28017.CDS.926)
   MetaNetX MNXR53371

32. d_Serine transport via proton symport
   proton [extracellular space] + D-serine [extracellular space] <-> proton [cytosol] + D-serine [cytosol]
   Genes: g.28017.CDS.104
   MetaNetX MNXR1803

33. D-Lactate Transport via Proton Symport
   proton [extracellular space] + D-lactate [extracellular space] <-> proton [cytosol] + D-lactate [cytosol]
   MetaNetX MNXR97838

34. iron (II) transport via ABC system
   ATP [cytosol] + Fe2+ [extracellular space] + Water [cytosol] -> ADP [cytosol] + Fe2+ [cytosol] + proton [cytosol] + hydrogenphosphate [cytosol]
   MetaNetX MNXR2211

35. iron (III) transport via ABC system, EC 3.6.3.30
   ATP [cytosol] + Fe3+ [extracellular space] + Water [cytosol] -> ADP [cytosol] + Fe3+ [cytosol] + proton [cytosol] + hydrogenphosphate [cytosol]
   MetaNetX MNXR2227

36. iron III transport
   Fe3+ [extracellular space] -> Fe3+ [cytosol]
   Genes: unknown gene and g.28017.CDS.1040
   MetaNetX MNXR2228

37. Folate Transport via Proton Symport
   Folate [extracellular space] + proton [extracellular space] <-> Folate [cytosol] + proton [cytosol]
   MetaNetX MNXR99612

38. formate transport via diffusion
   Formate [extracellular space] <-> Formate [cytosol]

39. D-fructose transport via PEP:Pyr PTS
   D-Fructose [extracellular space] + Phosphoenolpyruvate [cytosol] -> D-Fructose 1-phosphate [cytosol] + Pyruvate [cytosol]
   Genes: unknown gene and (g.28017.CDS.418 or g.28017.CDS.198) and unknown gene and g.28017.CDS.498 and unknown gene
   MetaNetX MNXR82881

40. fumarate irreversible transport via symport
   Fumarate [extracellular space] + proton [extracellular space] -> Fumarate [cytosol] + proton [cytosol]

41. Galactitol transport via PEP:Pyr PTS
   galactitol [extracellular space] + Phosphoenolpyruvate [cytosol] -> Galactitol 1-phosphate [cytosol] + Pyruvate [cytosol]
   Genes: (g.28017.CDS.418 or g.28017.CDS.198) and unknown gene and g.28017.CDS.498 and unknown genes
   MetaNetX MNXR2532

42. D-galactose transport via ABC system, EC 3.6.3.17
   ATP [cytosol] + D-Galactose [extracellular space] + Water [cytosol] -> ADP [cytosol] + D-Galactose [cytosol] + proton [cytosol] + hydrogenphosphate [cytosol]
   MetaNetX MNXR50923

43. D-glucosamine transport via PEP:Pyr PTS
   D-Glucosamine [extracellular space] + Phosphoenolpyruvate [cytosol] -> D-Glucosamine 6-phosphate [cytosol] + Pyruvate [cytosol]
   Genes: g.28017.CDS.498 and (g.28017.CDS.418 or g.28017.CDS.198)
   MetaNetX MNXR2545

44. D-glucose transport via ABC system, EC 3.6.3.17
   ATP [cytosol] + D-glucose [extracellular space] + Water [cytosol] -> ADP [cytosol] + D-glucose [cytosol] + proton [cytosol] + hydrogenphosphate [cytosol]
   Genes: g.28017.CDS.1066 and unknown gene and g.28017.CDS.1563
   MetaNetX MNXR93922

45. D-glucose transport via PEP:Pyr PTS
   D-glucose [extracellular space] + Phosphoenolpyruvate [cytosol] -> D-Glucose 6-phosphate [cytosol] + Pyruvate [cytosol]
   Genes: g.28017.CDS.498 and unknown genes and (g.28017.CDS.198 or g.28017.CDS.418) and unknown gene
   MetaNetX MNXR93928

46. L-glutamate transport via proton symport, reversible
   L-glutamate [extracellular space] + proton [extracellular space] <-> L-glutamate [cytosol] + proton [cytosol]
   Genes: g.28017.CDS.1444
   MetaNetX MNXR31615

47. Glycyl-L-asparagine transport via ABC system
   ATP [cytosol] + Glycyl-L-asparagine [extracellular space] + Water [cytosol] -> ADP [cytosol] + Glycyl-L-asparagine [cytosol] + proton [cytosol] + hydrogenphosphate [cytosol]
   Genes: g.28017.CDS.726
   MetaNetX MNXR66738

48. Glycyl-L-aspartate transport via ABC system
   ATP [cytosol] + Glycyl-L-aspartate [extracellular space] + Water [cytosol] -> ADP [cytosol] + Glycyl-L-aspartate [cytosol] + proton [cytosol] + hydrogenphosphate [cytosol]
   Genes: g.28017.CDS.726
   MetaNetX MNXR66732

49. Glycine betaine transport via ABC system
   ATP [cytosol] + glycine betaine [extracellular space] + Water [cytosol] -> ADP [cytosol] + glycine betaine [cytosol] + proton [cytosol] + hydrogenphosphate [cytosol]
   Genes: g.28017.CDS.203 or g.28017.CDS.97
   MetaNetX MNXR2744

50. glycerol-3-phosphate transport in via proton symport
   Glycerol 3-phosphate [extracellular space] + proton [extracellular space] <-> Glycerol 3-phosphate [cytosol] + proton [cytosol]
   Genes: g.28017.CDS.878
   MetaNetX MNXR27795

51. Gly-Cys ABC transporter
   ATP [cytosol] + Gly-Cys [extracellular space] + Water [cytosol] -> ADP [cytosol] + Gly-Cys [cytosol] + proton [cytosol] + hydrogenphosphate [cytosol]
   Genes: g.28017.CDS.726
   MetaNetX MNXR29608

52. Glycerol Transport via Channel
   Glycerol [cytosol] <-> Glycerol [extracellular space]
   Genes: g.28017.CDS.784
   MetaNetX MNXR100343

53. Glycyl-L-glutamine transport via ABC system
   ATP [cytosol] + Glycyl-L-glutamine [extracellular space] + Water [cytosol] -> ADP [cytosol] + Glycyl-L-glutamine [cytosol] + proton [cytosol] + hydrogenphosphate [cytosol]
   Genes: g.28017.CDS.726
   MetaNetX MNXR66739

54. Glycyl-L-glutamate transport via ABC system
   ATP [cytosol] + Glycyl-L-glutamate [extracellular space] + Water [cytosol] -> ADP [cytosol] + Glycyl-L-glutamate [cytosol] + proton [cytosol] + hydrogenphosphate [cytosol]
   Genes: g.28017.CDS.726
   MetaNetX MNXR66729

55. Transport of Glycylleucine by the Apical Pept1 Amino Acid Transporters
   Glycylleucine [extracellular space] + proton [extracellular space] -> Glycylleucine [cytosol] + proton [cytosol]
   Genes: g.28017.CDS.726
   MetaNetX MNXR100350

56. Glycyl-L-methionine transport via ABC system
   ATP [cytosol] + Glycyl-L-methionine [extracellular space] + Water [cytosol] -> ADP [cytosol] + Glycyl-L-methionine [cytosol] + proton [cytosol] + hydrogenphosphate [cytosol]
   Genes: g.28017.CDS.726
   MetaNetX MNXR66730

57. Glycyl-L-phenylalanine transport via ABC system
   ATP [cytosol] + Glycylphenylalanine [extracellular space] + Water [cytosol] -> ADP [cytosol] + Glycylphenylalanine [cytosol] + proton [cytosol] + hydrogenphosphate [cytosol]
   Genes: g.28017.CDS.726
   MetaNetX MNXR29610

58. Glycyl-L-proline transport via ABC system
   ATP [cytosol] + Glycylproline [extracellular space] + Water [cytosol] -> ADP [cytosol] + Glycylproline [cytosol] + proton [cytosol] + hydrogenphosphate [cytosol]
   Genes: g.28017.CDS.726
   MetaNetX MNXR27780

59. Glycyl-L-tyrosine transport via ABC system
   ATP [cytosol] + Glycyl-L-tyrosine [extracellular space] + Water [cytosol] -> ADP [cytosol] + Glycyl-L-tyrosine [cytosol] + proton [cytosol] + hydrogenphosphate [cytosol]
   Genes: g.28017.CDS.726
   MetaNetX MNXR29611

60. Glycine Reversible Transport via Proton Symport
   Glycine [extracellular space] + proton [extracellular space] <-> Glycine [cytosol] + proton [cytosol]
   Genes: 883077.3.327_7.peg
   MetaNetX MNXR100368

61. guanine transport in via proton symport
   Guanine [extracellular space] + proton [extracellular space] -> Guanine [cytosol] + proton [cytosol]

62. H2O Transport via Diffusion
   Water [extracellular space] <-> Water [cytosol]
   MetaNetX MNXR98641

63. Heme transport via ABC system, EC 3.6.3.41
   ATP [cytosol] + Water [cytosol] + Protoheme [extracellular space] -> ADP [cytosol] + proton [cytosol] + Protoheme [cytosol] + hydrogenphosphate [cytosol]
   MetaNetX MNXR76153

64. Mercury (Hg+2) ABC transporter
   ATP [cytosol] + Water [cytosol] + Hg2+ [cytosol] -> ADP [cytosol] + proton [cytosol] + Hg2+ [extracellular space] + hydrogenphosphate [cytosol]
   Genes: g.28017.CDS.197
   MetaNetX MNXR2956

65. Hydroxymethylpyrimidine transport via ABC
   4-Amino-5-hydroxymethyl-2-methylpyrimidine [extracellular space] + ATP [cytosol] + Water [cytosol] -> 4-Amino-5-hydroxymethyl-2-methylpyrimidine [cytosol] + ADP [cytosol] + proton [cytosol] + hydrogenphosphate [cytosol]
   Genes: 883077.3.325_29.peg or 883077.3.326_26.peg

66. Hypoxanthine transport irreversible
   Hypoxanthine [extracellular space] -> Hypoxanthine [cytosol]
   Genes: g.28017.CDS.879

67. Transport of Inositol via Proton Symport, EC 2.6.1.42
   proton [extracellular space] + myo-inositol [extracellular space] <-> proton [cytosol] + myo-inositol [cytosol]
   Genes: g.28017.CDS.1454
   MetaNetX MNXR3112

68. L-Lactate Reversible Transport via Proton Symport
   proton [extracellular space] + L-lactate [extracellular space] <-> proton [cytosol] + L-lactate [cytosol]
   MetaNetX MNXR101277

69. maltose transport via ABC system, EC 3.6.3.19
   ATP [cytosol] + Water [cytosol] + Maltose [extracellular space] -> ADP [cytosol] + proton [cytosol] + Maltose [cytosol] + hydrogenphosphate [cytosol]
   Genes: g.28017.CDS.1066 and unknown gene and g.28017.CDS.1563
   MetaNetX MNXR3403

70. maltose transport via PEP:Pyr PTS
   Maltose [extracellular space] + Phosphoenolpyruvate [cytosol] -> Maltose 6-phosphate [cytosol] + Pyruvate [cytosol]
   Genes: g.28017.CDS.498 and unknown gene and (g.28017.CDS.198 or g.28017.CDS.418) and unknown gene
   MetaNetX MNXR3404

71. D-mannose transport via PEP:Pyr PTS
   D-Mannose [extracellular space] + Phosphoenolpyruvate [cytosol] -> D-Mannose 6-phosphate [cytosol] + Pyruvate [cytosol]
   Genes: g.28017.CDS.498 and unknown gene and (g.28017.CDS.418 or g.28017.CDS.198) and unknown genes
   MetaNetX MNXR3429

72. L-methionyl-L-alanine transport via ABC system
   ATP [cytosol] + Water [cytosol] + L-methionyl-L-alanine [extracellular space] -> ADP [cytosol] + proton [cytosol] + L-methionyl-L-alanine [cytosol] + hydrogenphosphate [cytosol]
   Genes: g.28017.CDS.726
   MetaNetX MNXR79907

73. D-methionine transport via ABC system
   ATP [cytosol] + Water [cytosol] + D-Methionine [extracellular space] -> ADP [cytosol] + proton [cytosol] + D-Methionine [cytosol] + hydrogenphosphate [cytosol]
   Genes: g.28017.CDS.511 and g.28017.CDS.384 and unknown gene
   MetaNetX MNXR3489

74. L-methionine S-oxide transport via ABC system
   ATP [cytosol] + Water [cytosol] + L-Methionine Sulfoxide [extracellular space] -> ADP [cytosol] + proton [cytosol] + L-Methionine Sulfoxide [cytosol] + hydrogenphosphate [cytosol]
   Genes: unknown gene and g.28017.CDS.384 and g.28017.CDS.511
   MetaNetX MNXR3496

75. L-methionine R-oxide transport via ABC system
   ATP [cytosol] + Water [cytosol] + L-methionine-R-sulfoxide [extracellular space] -> ADP [cytosol] + proton [cytosol] + L-methionine-R-sulfoxide [cytosol] + hydrogenphosphate [cytosol]
   Genes: unknown gene and g.28017.CDS.511 and g.28017.CDS.384
   MetaNetX MNXR27805

76. L-methionine transport via ABC system
   ATP [cytosol] + Water [cytosol] + L-methionine [extracellular space] -> ADP [cytosol] + proton [cytosol] + L-methionine [cytosol] + hydrogenphosphate [cytosol]
   Genes: 883077.3.184_23.peg or 883077.3.487_23.peg or 883077.3.488_24.peg or 883077.3.489_25.peg
   MetaNetX MNXR3503

77. magnesium transport via ABC system, EC 3.6.3.2
   ATP [cytosol] + Water [cytosol] + magnesium [extracellular space] -> ADP [cytosol] + proton [cytosol] + magnesium [cytosol] + hydrogenphosphate [cytosol]
   MetaNetX MNXR3513

78. Menaquinone Secretion/ Uptake (Menaquinone 8)
   Menaquinone 8 [cytosol] <-> Menaquinone 8 [extracellular space]

79. mannitol transport via PEP:Pyr PTS
   D-Mannitol [extracellular space] + Phosphoenolpyruvate [cytosol] -> D-Mannitol 1-phosphate [cytosol] + Pyruvate [cytosol]
   Genes: unknown genes and g.28017.CDS.498 and unknown gene and (g.28017.CDS.198 or g.28017.CDS.418)
   MetaNetX MNXR38088

80. manganese transport via ABC system, EC 3.6.3.35
   ATP [cytosol] + Water [cytosol] + Mn2+ [extracellular space] -> ADP [cytosol] + proton [cytosol] + Mn2+ [cytosol] + hydrogenphosphate [cytosol]
   Genes: g.28017.CDS.1640 and unknown genes
   MetaNetX MNXR19986

81. manganese transport in via proton symport
   proton [extracellular space] + Mn2+ [extracellular space] -> proton [cytosol] + Mn2+ [cytosol]
   Genes: g.28017.CDS.1512
   MetaNetX MNXR69476

82. Nicotinic acid transport by proton symport reversible
   proton [cytosol] + Nicotinate [cytosol] <-> proton [extracellular space] + Nicotinate [extracellular space]

83. Sodium Proton Antiporter (H:Na Is 1:1)
   proton [extracellular space] + Sodium [cytosol] <-> proton [cytosol] + Sodium [extracellular space]
   Genes: g.28017.CDS.698 or (g.28017.CDS.754 and g.28017.CDS.698)
   MetaNetX MNXR101803

84. Transport of Ammonium ion, EC 3.2.1.18
   Ammonium [extracellular space] <-> Ammonium [cytosol]
   MetaNetX MNXR82602

85. O2 Transport (Diffusion)
   O2 [extracellular space] <-> O2 [cytosol]
   MetaNetX MNXR102090

86. Octadecanoate transport via proton symport
   proton [extracellular space] + octadecanoate (n-C18:0) [extracellular space] -> proton [cytosol] + octadecanoate (n-C18:0) [cytosol]
   MetaNetX MNXR3943

87. orntithine reversible transport in via proton symport
   proton [extracellular space] + Ornithine [extracellular space] <-> proton [cytosol] + Ornithine [cytosol]

88. Lead (Pb+2) ABC transporter
   ATP [cytosol] + Water [cytosol] + Lead [cytosol] -> ADP [cytosol] + proton [cytosol] + Lead [extracellular space] + hydrogenphosphate [cytosol]
   Genes: g.28017.CDS.197
   MetaNetX MNXR94339

89. phosphate transport via ABC system, EC 3.6.3.27
   ATP [cytosol] + Water [cytosol] + hydrogenphosphate [extracellular space] -> ADP [cytosol] + proton [cytosol] + 2 hydrogenphosphate [cytosol]
   Genes: g.28017.CDS.686 and g.28017.CDS.34 and g.28017.CDS.536 and g.28017.CDS.834
   MetaNetX MNXR4293

90. Transport of Orthophosphate, EC 3.2.1.18
   proton [extracellular space] + hydrogenphosphate [extracellular space] <-> proton [cytosol] + hydrogenphosphate [cytosol]
   Genes: g.28017.CDS.11
   MetaNetX MNXR4295

91. Pantothenate sodium symporter
   Sodium [extracellular space] + (R)-Pantothenate [extracellular space] -> Sodium [cytosol] + (R)-Pantothenate [cytosol]
   Genes: 883077.3.449.peg
   MetaNetX MNXR103054

92. Diphosphate export via proton symport
   proton [cytosol] + Diphosphate [cytosol] -> proton [extracellular space] + Diphosphate [extracellular space]
   Genes: g.28017.CDS.11
   MetaNetX MNXR29077

93. L-proline transport via ABC system
   ATP [cytosol] + Water [cytosol] + L-proline [extracellular space] -> ADP [cytosol] + proton [cytosol] + hydrogenphosphate [cytosol] + L-proline [cytosol]
   Genes: g.28017.CDS.203 or g.28017.CDS.97
   MetaNetX MNXR4453

94. Na+/Proline-L Symporter
   Sodium [extracellular space] + L-proline [extracellular space] -> Sodium [cytosol] + L-proline [cytosol]
   Genes: g.28017.CDS.971
   MetaNetX MNXR103197

95. Pyridoxamine transport via ECF transporter
   ATP [cytosol] + Water [cytosol] + Pyridoxamine [extracellular space] -> ADP [cytosol] + proton [cytosol] + hydrogenphosphate [cytosol] + Pyridoxamine [cytosol]

96. Pyridoxine transport via ECF transporter
   ATP [cytosol] + Water [cytosol] + Pyridoxine [extracellular space] -> ADP [cytosol] + proton [cytosol] + hydrogenphosphate [cytosol] + Pyridoxine [cytosol]

97. Pyridoxal transport via ECF transporter
   ATP [cytosol] + Water [cytosol] + Pyridoxal [extracellular space] -> ADP [cytosol] + proton [cytosol] + hydrogenphosphate [cytosol] + Pyridoxal [cytosol]

98. Ubiquinone-8 uptake via ABC transporter
   ATP [cytosol] + Water [cytosol] + Ubiquinone-8 [extracellular space] -> ADP [cytosol] + proton [cytosol] + hydrogenphosphate [cytosol] + Ubiquinone-8 [cytosol]

99. Riboflavin Transport (ATP Dependent)
   ATP [cytosol] + Water [cytosol] + Riboflavin [extracellular space] -> ADP [cytosol] + proton [cytosol] + hydrogenphosphate [cytosol] + Riboflavin [cytosol]
   Genes: 883077.3."812_28.peg or 883077.3.813_29".peg
   MetaNetX MNXR104031

100. salicin transport via PEP:Pyr PTS
   Phosphoenolpyruvate [cytosol] + Salicin [extracellular space] -> Pyruvate [cytosol] + Salicin 6-phosphate [cytosol]
   Genes: (g.28017.CDS.418 or g.28017.CDS.198) and g.28017.CDS.498 and unknown genes
   MetaNetX MNXR55898

101. D sorbitol transport via PEPPyr PTS
   Phosphoenolpyruvate [cytosol] + D-glucitol [extracellular space] -> Pyruvate [cytosol] + D-Sorbitol 6-phosphate [cytosol]
   Genes: g.28017.CDS.498 and unknown genes and (g.28017.CDS.198 or g.28017.CDS.418)
   MetaNetX MNXR4785

102. L-serine reversible transport via proton symport
   proton [extracellular space] + L-serine [extracellular space] <-> proton [cytosol] + L-serine [cytosol]
   Genes: g.28017.CDS.104
   MetaNetX MNXR104352

103. Siroheme transport via ABC system
   ATP [cytosol] + Water [cytosol] + Siroheme [extracellular space] -> ADP [cytosol] + proton [cytosol] + hydrogenphosphate [cytosol] + Siroheme [cytosol]

104. sulfate transport in via proton symport
   proton [extracellular space] + sulfate [extracellular space] <-> proton [cytosol] + sulfate [cytosol]
   MetaNetX MNXR4870

105. spermidine transport via ABC system, EC 3.6.3.31
   ATP [cytosol] + Water [cytosol] + Spermidine [extracellular space] -> ADP [cytosol] + proton [cytosol] + hydrogenphosphate [cytosol] + Spermidine [cytosol]
   MetaNetX MNXR29075

106. succinate transport via proton symport
   proton [extracellular space] + Succinate [extracellular space] <-> proton [cytosol] + Succinate [cytosol]
   MetaNetX MNXR4949

107. sucrose transport via PEP:Pyr PTS, EC 2.7.1.69
   Phosphoenolpyruvate [cytosol] + Sucrose [extracellular space] -> Pyruvate [cytosol] + Sucrose 6-phosphate [cytosol]
   Genes: (g.28017.CDS.418 or g.28017.CDS.198) and g.28017.CDS.377 and g.28017.CDS.498 and g.28017.CDS.377
   MetaNetX MNXR4963

108. Thiamine Transport in via Proton Antiport
   proton [cytosol] + Thiamin [extracellular space] <-> proton [extracellular space] + Thiamin [cytosol]
   Genes: g.28017.CDS.628
   MetaNetX MNXR104829

109. trehalose transport via PEP:Pyr PTS, EC 2.7.1.69
   Phosphoenolpyruvate [cytosol] + Trehalose [extracellular space] -> Pyruvate [cytosol] + alpha,alpha-Trehalose 6-phosphate [cytosol]
   Genes: unknown gene and g.28017.CDS.498 and (g.28017.CDS.198 or g.28017.CDS.418) and unknown gene
   MetaNetX MNXR5126

110. L-tryptophan reversible transport via proton symport
   proton [extracellular space] + L-tryptophan [extracellular space] <-> proton [cytosol] + L-tryptophan [cytosol]
   Genes: g.28017.CDS.911
   MetaNetX MNXR5145

111. uracil transport in via proton symport
   proton [extracellular space] + uracil [extracellular space] -> proton [cytosol] + uracil [cytosol]
   Genes: g.28017.CDS.628

112. xanthine transport in via proton symport
   proton [extracellular space] + Xanthine [extracellular space] -> proton [cytosol] + Xanthine [cytosol]
   Genes: 883077.3.1674.peg

113. D-xylose transport via ABC system
   ATP [cytosol] + Water [cytosol] + aldehydo-D-xylose [extracellular space] -> ADP [cytosol] + proton [cytosol] + hydrogenphosphate [cytosol] + aldehydo-D-xylose [cytosol]
   MetaNetX MNXR79874

114. Major Facilitator (Mfs) Tcdb:2.A.18.6.3
   L-glutamate [extracellular space] + Sodium [extracellular space] -> L-glutamate [cytosol] + Sodium [cytosol]
   Genes: g.28017.CDS.1444

115. Major Facilitator(MFS) TCDB:2.A.1.14.6
   Chloride [extracellular space] <-> Chloride [cytosol]
   MetaNetX MNXR1218

116. Copper transport via ABC system, EC 3.6.3.4
   ATP [cytosol] + Cu2+ [extracellular space] + Water [cytosol] -> ADP [cytosol] + Cu2+ [cytosol] + proton [cytosol] + hydrogenphosphate [cytosol]
   Genes: g.28017.CDS.197
   MetaNetX MNXR19990

117. Copper export via ATPase, EC 3.6.3, 3.6.3.4
   ATP [cytosol] + Cu2+ [cytosol] + Water [cytosol] -> ADP [cytosol] + Cu2+ [extracellular space] + proton [cytosol] + hydrogenphosphate [cytosol]
   Genes: g.28017.CDS.197
   MetaNetX MNXR19990

118. D-ribose transport out via ABC system
   ATP [cytosol] + Water [cytosol] + D-ribose [cytosol] -> ADP [cytosol] + proton [cytosol] + hydrogenphosphate [cytosol] + D-ribose [extracellular space]
   Genes: (g.28017.CDS.527 or g.28017.CDS.1349 or g.28017.CDS.926 or g.28017.CDS.672) and g.28017.CDS.1236 and (g.28017.CDS.646 or g.28017.CDS.98 or g.28017.CDS.1410 or g.28017.CDS.813 or g.28017.CDS.1552) and unknown gene
   MetaNetX MNXR69860

119. D-ribose transport via ABC system, EC 3.6.3.17
   ATP [cytosol] + Water [cytosol] + D-ribose [extracellular space] -> ADP [cytosol] + proton [cytosol] + hydrogenphosphate [cytosol] + D-ribose [cytosol]
   Genes: (g.28017.CDS.527 or g.28017.CDS.672 or g.28017.CDS.926 or g.28017.CDS.1349) and (g.28017.CDS.1410 or g.28017.CDS.813 or g.28017.CDS.646 or g.28017.CDS.98 or g.28017.CDS.1552) and unknown gene and g.28017.CDS.1236
   MetaNetX MNXR69860

Subsystem: Transport, extracellular